thiamine diphosphate biosynthesis III (Staphylococcus) in an organism or community that the file does not name
Subsystem of GCA_025147485.1 (dienerlab/2026_strain_course), a genome-scale metabolic model of an organism or community that the file does not name. It holds 3 reactions and 5 genes.

1. 2-methyl-4-amino-5-hydroxymethylpyrimidine-diphosphate:4-methyl-5-(2-phosphoethyl)-thiazole 2-methyl-4-aminopyridine-5-methenyltransferase (rxn02305_c0), EC 2.5.1.3
   4-Methyl-5--2-phosphoethyl-thiazole + 4-Amino-2-methyl-5-diphosphomethylpyrimidine → PPi + Thiamine phosphate  (cytosol)
   Genes: CP102263_1_2932
   KEGG R03223; MetaNetX MNXR104908

2. thiamin monophosphate phosphohydrolase (rxn01539_c0), EC 3.1.3.2, 3.1.3.1
   H2O + Thiamine phosphate → Phosphate + Thiamin  (cytosol)
   Genes: CP102263_1_1892 or CP102263_1_3600 or CP102263_1_504 or CP102263_1_821
   KEGG R02135; MetaNetX MNXR104823

3. thiamine-phosphate diphosphorylase (rxn23042_c0), EC 2.5.1.3
   H+ + 4-Amino-2-methyl-5-diphosphomethylpyrimidine + 2-(2-Carboxy-4-methylthiazol-5-yl)ethyl phosphate → CO2 + PPi + Thiamine phosphate  (cytosol)
   Genes: CP102263_1_2932